Pathway: Metabolic pathways - Chitiniphilus purpureus (part 1 of 6)
KEGG pathway chic01100
Organism: Chitiniphilus purpureus (Prokaryotes > Bacteria > Betaproteobacteria > Chitiniphilus)
Genes are placed on KEGG's reference pathway by orthology. The organism may not use every step.
Only part of this genome's gene assignments is listed here.
Class: Pathway map

## Fatty acid biosynthesis, elongation (module M00083, complete in this genome)
(1) Acetyl-[acyl-carrier protein] + Malonyl-[acyl-carrier protein] <=> Acetoacetyl-[acp]. Acetyl-[acyl-carrier protein] + Malonyl-[acyl-carrier protein] <=> Acetoacetyl-[acp] + CO2 + Acyl-carrier protein (R04355, EC 2.3.1.179, 2.3.1.41). Catalysed by 3-oxoacyl-[acyl-carrier-protein] synthase I: N8I74_02975; 3-oxoacyl-[acyl-carrier-protein] synthase II: fabF (N8I74_16610).
(2) Acetoacetyl-[acp] <=> (3R)-3-Hydroxybutanoyl-[acyl-carrier protein]. (3R)-3-Hydroxybutanoyl-[acyl-carrier protein] + NADP+ <=> Acetoacetyl-[acp] + NADPH + H+ (R04533, EC 1.1.1.100). Catalysed by 3-oxoacyl-[acyl-carrier protein] reductase: fabG (N8I74_02965), N8I74_03770, fabG (N8I74_08500), fabG (N8I74_16620).
(3) (3R)-3-Hydroxybutanoyl-[acyl-carrier protein] <=> But-2-enoyl-[acyl-carrier protein]. (3R)-3-Hydroxybutanoyl-[acyl-carrier protein] <=> But-2-enoyl-[acyl-carrier protein] + H2O (R04428, EC 4.2.1.59). Catalysed by 3-hydroxyacyl-[acyl-carrier-protein] dehydratase: fabZ (N8I74_13400).
(4) But-2-enoyl-[acyl-carrier protein] <=> Butyryl-[acp]. Butyryl-[acp] + NAD+ <=> But-2-enoyl-[acyl-carrier protein] + NADH + H+ (R04429, EC 1.3.1.9). Catalysed by enoyl-[acyl-carrier protein] reductase I: fabI (N8I74_07655), fabI (N8I74_17345). Alternatively: Butyryl-[acp] + NADP+ <=> But-2-enoyl-[acyl-carrier protein] + NADPH + H+ (R04430, EC 1.3.1.10). Catalysed by enoyl-[acyl-carrier protein] reductase I: fabI.
(5) Butyryl-[acp] + Malonyl-[acyl-carrier protein] <=> 3-Oxohexanoyl-[acp]. Butyryl-[acp] + Malonyl-[acyl-carrier protein] <=> 3-Oxohexanoyl-[acp] + CO2 + Acyl-carrier protein (R04952, EC 2.3.1.179, 2.3.1.41). Catalysed by 3-oxoacyl-[acyl-carrier-protein] synthase I: N8I74_02975; 3-oxoacyl-[acyl-carrier-protein] synthase II: fabF.
(6) 3-Oxohexanoyl-[acp] <=> (3R)-3-Hydroxyhexanoyl-[acyl-carrier protein]. (3R)-3-Hydroxyhexanoyl-[acyl-carrier protein] + NADP+ <=> 3-Oxohexanoyl-[acp] + NADPH + H+ (R04953, EC 1.1.1.100). Catalysed by 3-oxoacyl-[acyl-carrier protein] reductase: fabG, N8I74_03770.
(7) (3R)-3-Hydroxyhexanoyl-[acyl-carrier protein] <=> trans-Hex-2-enoyl-[acp]. (3R)-3-Hydroxyhexanoyl-[acyl-carrier protein] <=> trans-Hex-2-enoyl-[acp] + H2O (R04954, EC 4.2.1.59). Catalysed by 3-hydroxyacyl-[acyl-carrier-protein] dehydratase: fabZ.
(8) trans-Hex-2-enoyl-[acp] <=> Hexanoyl-[acp]. Hexanoyl-[acp] + NAD+ <=> trans-Hex-2-enoyl-[acp] + NADH + H+ (R04955, EC 1.3.1.9). Catalysed by enoyl-[acyl-carrier protein] reductase I: fabI. Alternatively: Hexanoyl-[acp] + NADP+ <=> trans-Hex-2-enoyl-[acp] + NADPH + H+ (R04956, EC 1.3.1.10). Catalysed by enoyl-[acyl-carrier protein] reductase I: fabI.
(9) Hexanoyl-[acp] + Malonyl-[acyl-carrier protein] <=> 3-Oxooctanoyl-[acp]. Hexanoyl-[acp] + Malonyl-[acyl-carrier protein] <=> 3-Oxooctanoyl-[acp] + CO2 + Acyl-carrier protein (R04957, EC 2.3.1.179, 2.3.1.41). Catalysed by 3-oxoacyl-[acyl-carrier-protein] synthase I: N8I74_02975; 3-oxoacyl-[acyl-carrier-protein] synthase II: fabF.
(10) 3-Oxooctanoyl-[acp] <=> (3R)-3-Hydroxyoctanoyl-[acyl-carrier protein]. (3R)-3-Hydroxyoctanoyl-[acyl-carrier protein] + NADP+ <=> 3-Oxooctanoyl-[acp] + NADPH + H+ (R04536, EC 1.1.1.100). Catalysed by 3-oxoacyl-[acyl-carrier protein] reductase: fabG, N8I74_03770.
(11) (3R)-3-Hydroxyoctanoyl-[acyl-carrier protein] <=> trans-Oct-2-enoyl-[acp]. (3R)-3-Hydroxyoctanoyl-[acyl-carrier protein] <=> trans-Oct-2-enoyl-[acp] + H2O (R04537, EC 4.2.1.59). Catalysed by 3-hydroxyacyl-[acyl-carrier-protein] dehydratase: fabZ.
(12) trans-Oct-2-enoyl-[acp] <=> Octanoyl-[acp]. Octanoyl-[acp] + NAD+ <=> trans-Oct-2-enoyl-[acp] + NADH + H+ (R04958, EC 1.3.1.9). Catalysed by enoyl-[acyl-carrier protein] reductase I: fabI. Alternatively: Octanoyl-[acp] + NADP+ <=> trans-Oct-2-enoyl-[acp] + NADPH + H+ (R04959, EC 1.3.1.10). Catalysed by enoyl-[acyl-carrier protein] reductase I: fabI.
(13) Octanoyl-[acp] + Malonyl-[acyl-carrier protein] <=> 3-Oxodecanoyl-[acp]. Octanoyl-[acp] + Malonyl-[acyl-carrier protein] <=> 3-Oxodecanoyl-[acp] + CO2 + Acyl-carrier protein (R04960, EC 2.3.1.179, 2.3.1.41). Catalysed by 3-oxoacyl-[acyl-carrier-protein] synthase I: N8I74_02975; 3-oxoacyl-[acyl-carrier-protein] synthase II: fabF.
(14) 3-Oxodecanoyl-[acp] <=> (3R)-3-Hydroxydecanoyl-[acyl-carrier protein]. (3R)-3-Hydroxydecanoyl-[acyl-carrier protein] + NADP+ <=> 3-Oxodecanoyl-[acp] + NADPH (R04534, EC 1.1.1.100). Catalysed by 3-oxoacyl-[acyl-carrier protein] reductase: fabG, N8I74_03770.
(15) (3R)-3-Hydroxydecanoyl-[acyl-carrier protein] <=> trans-Dec-2-enoyl-[acp]. (3R)-3-Hydroxydecanoyl-[acyl-carrier protein] <=> trans-Dec-2-enoyl-[acp] + H2O (R04535, EC 4.2.1.59). Catalysed by 3-hydroxyacyl-[acyl-carrier-protein] dehydratase: fabZ.
(16) trans-Dec-2-enoyl-[acp] <=> Decanoyl-[acp]. Decanoyl-[acp] + NAD+ <=> trans-Dec-2-enoyl-[acp] + NADH + H+ (R04961, EC 1.3.1.9). Catalysed by enoyl-[acyl-carrier protein] reductase I: fabI. Alternatively: Decanoyl-[acp] + NADP+ <=> trans-Dec-2-enoyl-[acp] + NADPH + H+ (R04962, EC 1.3.1.10). Catalysed by enoyl-[acyl-carrier protein] reductase I: fabI.
(17) Decanoyl-[acp] + Malonyl-[acyl-carrier protein] <=> 3-Oxododecanoyl-[acp]. Decanoyl-[acp] + Malonyl-[acyl-carrier protein] <=> 3-Oxododecanoyl-[acp] + CO2 + Acyl-carrier protein (R04963, EC 2.3.1.179, 2.3.1.41). Catalysed by 3-oxoacyl-[acyl-carrier-protein] synthase I: N8I74_02975; 3-oxoacyl-[acyl-carrier-protein] synthase II: fabF.
(18) 3-Oxododecanoyl-[acp] <=> (3R)-3-Hydroxydodecanoyl-[acyl-carrier protein]. (3R)-3-Hydroxydodecanoyl-[acyl-carrier protein] + NADP+ <=> 3-Oxododecanoyl-[acp] + NADPH + H+ (R04964, EC 1.1.1.100). Catalysed by 3-oxoacyl-[acyl-carrier protein] reductase: fabG, N8I74_03770.
(19) (3R)-3-Hydroxydodecanoyl-[acyl-carrier protein] <=> trans-Dodec-2-enoyl-[acp]. (3R)-3-Hydroxydodecanoyl-[acyl-carrier protein] <=> trans-Dodec-2-enoyl-[acp] + H2O (R04965, EC 4.2.1.59). Catalysed by 3-hydroxyacyl-[acyl-carrier-protein] dehydratase: fabZ.
(20) trans-Dodec-2-enoyl-[acp] <=> Dodecanoyl-[acyl-carrier protein]. Dodecanoyl-[acyl-carrier protein] + NAD+ <=> trans-Dodec-2-enoyl-[acp] + NADH + H+ (R04724, EC 1.3.1.9). Catalysed by enoyl-[acyl-carrier protein] reductase I: fabI. Alternatively: Dodecanoyl-[acyl-carrier protein] + NADP+ <=> trans-Dodec-2-enoyl-[acp] + NADPH + H+ (R04725, EC 1.3.1.10). Catalysed by enoyl-[acyl-carrier protein] reductase I: fabI.
(21) Dodecanoyl-[acyl-carrier protein] + Malonyl-[acyl-carrier protein] <=> 3-Oxotetradecanoyl-[acp]. Dodecanoyl-[acyl-carrier protein] + Malonyl-[acyl-carrier protein] <=> 3-Oxotetradecanoyl-[acp] + CO2 + Acyl-carrier protein (R04726, EC 2.3.1.179, 2.3.1.41). Catalysed by 3-oxoacyl-[acyl-carrier-protein] synthase I: N8I74_02975; 3-oxoacyl-[acyl-carrier-protein] synthase II: fabF.
(22) 3-Oxotetradecanoyl-[acp] <=> (3R)-3-Hydroxytetradecanoyl-[acyl-carrier protein]. (3R)-3-Hydroxytetradecanoyl-[acyl-carrier protein] + NADP+ <=> 3-Oxotetradecanoyl-[acp] + NADPH + H+ (R04566, EC 1.1.1.100). Catalysed by 3-oxoacyl-[acyl-carrier protein] reductase: fabG, N8I74_03770.
(23) (3R)-3-Hydroxytetradecanoyl-[acyl-carrier protein] <=> trans-Tetradec-2-enoyl-[acp]. (3R)-3-Hydroxytetradecanoyl-[acyl-carrier protein] <=> trans-Tetradec-2-enoyl-[acp] + H2O (R04568, EC 4.2.1.59). Catalysed by 3-hydroxyacyl-[acyl-carrier-protein] dehydratase: fabZ.
(24) trans-Tetradec-2-enoyl-[acp] <=> Tetradecanoyl-[acp]. Tetradecanoyl-[acp] + NAD+ <=> trans-Tetradec-2-enoyl-[acp] + NADH + H+ (R04966, EC 1.3.1.9). Catalysed by enoyl-[acyl-carrier protein] reductase I: fabI. Alternatively: Tetradecanoyl-[acp] + NADP+ <=> trans-Tetradec-2-enoyl-[acp] + NADPH + H+ (R04967, EC 1.3.1.10). Catalysed by enoyl-[acyl-carrier protein] reductase I: fabI.
(25) Tetradecanoyl-[acp] + Malonyl-[acyl-carrier protein] <=> 3-Oxohexadecanoyl-[acp]. Tetradecanoyl-[acp] + Malonyl-[acyl-carrier protein] <=> 3-Oxohexadecanoyl-[acp] + CO2 + Acyl-carrier protein (R04968, EC 2.3.1.179, 2.3.1.41). Catalysed by 3-oxoacyl-[acyl-carrier-protein] synthase I: N8I74_02975; 3-oxoacyl-[acyl-carrier-protein] synthase II: fabF.
(26) 3-Oxohexadecanoyl-[acp] <=> (3R)-3-Hydroxypalmitoyl-[acyl-carrier protein]. (3R)-3-Hydroxypalmitoyl-[acyl-carrier protein] + NADP+ <=> 3-Oxohexadecanoyl-[acp] + NADPH + H+ (R04543, EC 1.1.1.100). Catalysed by 3-oxoacyl-[acyl-carrier protein] reductase: fabG, N8I74_03770.
(27) (3R)-3-Hydroxypalmitoyl-[acyl-carrier protein] <=> trans-Hexadec-2-enoyl-[acp]. (3R)-3-Hydroxypalmitoyl-[acyl-carrier protein] <=> trans-Hexadec-2-enoyl-[acp] + H2O (R04544, EC 4.2.1.59). Catalysed by 3-hydroxyacyl-[acyl-carrier-protein] dehydratase: fabZ.
(28) trans-Hexadec-2-enoyl-[acp] <=> Hexadecanoyl-[acp]. Hexadecanoyl-[acp] + NAD+ <=> trans-Hexadec-2-enoyl-[acp] + NADH + H+ (R04969, EC 1.3.1.9). Catalysed by enoyl-[acyl-carrier protein] reductase I: fabI. Alternatively: Hexadecanoyl-[acp] + NADP+ <=> trans-Hexadec-2-enoyl-[acp] + NADPH + H+ (R04970, EC 1.3.1.10). Catalysed by enoyl-[acyl-carrier protein] reductase I: fabI.

## Tetrahydrofolate biosynthesis, GTP => THF (module M00126, complete in this genome)
(1) GTP <=> Formamidopyrimidine nucleoside triphosphate. GTP + H2O <=> Formamidopyrimidine nucleoside triphosphate (R00428, EC 3.5.4.16). Catalysed by GTP cyclohydrolase IB: folE2 (N8I74_08970).
(2) Formamidopyrimidine nucleoside triphosphate <=> 2,5-Diaminopyrimidine nucleoside triphosphate. Formamidopyrimidine nucleoside triphosphate + H2O <=> 2,5-Diaminopyrimidine nucleoside triphosphate + Formate (R05046, EC 3.5.4.16). Catalysed by GTP cyclohydrolase IB: folE2.
(3) 2,5-Diaminopyrimidine nucleoside triphosphate <=> 2,5-Diamino-6-(5'-triphosphoryl-3',4'-trihydroxy-2'-oxopentyl)-amino-4-oxopyrimidine (R05048, EC 3.5.4.16). Catalysed by GTP cyclohydrolase IB: folE2.
(4) 2,5-Diamino-6-(5'-triphosphoryl-3',4'-trihydroxy-2'-oxopentyl)-amino-4-oxopyrimidine <=> 7,8-Dihydroneopterin 3'-triphosphate. 7,8-Dihydroneopterin 3'-triphosphate + H2O <=> 2,5-Diamino-6-(5'-triphosphoryl-3',4'-trihydroxy-2'-oxopentyl)-amino-4-oxopyrimidine (R04639, EC 3.5.4.16). Catalysed by GTP cyclohydrolase IB: folE2.
(5) 7,8-Dihydroneopterin 3'-triphosphate <=> Dihydroneopterin phosphate. 7,8-Dihydroneopterin 3'-triphosphate + H2O <=> Dihydroneopterin phosphate + Diphosphate (R04638, EC 3.6.1.67). Catalysed by dihydroneopterin triphosphate diphosphatase: nudB (N8I74_12095).
(6) Dihydroneopterin phosphate <=> 7,8-Dihydroneopterin. Reaction R04621.
(7) 7,8-Dihydroneopterin <=> 6-(Hydroxymethyl)-7,8-dihydropterin. 7,8-Dihydroneopterin <=> Glycolaldehyde + 6-(Hydroxymethyl)-7,8-dihydropterin (R03504, EC 4.1.2.25). Catalysed by 7,8-dihydroneopterin aldolase/epimerase/oxygenase: N8I74_12935.
(8) 6-(Hydroxymethyl)-7,8-dihydropterin <=> 6-Hydroxymethyl-7,8-dihydropterin diphosphate. ATP + 6-(Hydroxymethyl)-7,8-dihydropterin <=> AMP + 6-Hydroxymethyl-7,8-dihydropterin diphosphate (R03503, EC 2.7.6.3). Catalysed by 2-amino-4-hydroxy-6-hydroxymethyldihydropteridine diphosphokinase: folK (N8I74_19180).
(9) From the product of step 7: 6-(Hydroxymethyl)-7,8-dihydropterin <=> Dihydropteroate. 6-(Hydroxymethyl)-7,8-dihydropterin + 4-Aminobenzoate <=> Dihydropteroate + H2O (R03066, EC 2.5.1.15). Catalysed by dihydropteroate synthase: folP (N8I74_16065).
(10) From the product of step 8: 6-Hydroxymethyl-7,8-dihydropterin diphosphate <=> Dihydropteroate. 6-Hydroxymethyl-7,8-dihydropterin diphosphate + 4-Aminobenzoate <=> Diphosphate + Dihydropteroate (R03067, EC 2.5.1.15). Catalysed by dihydropteroate synthase: folP.
(11) Dihydropteroate <=> Dihydrofolate. ATP + Dihydropteroate + L-Glutamate <=> ADP + Orthophosphate + Dihydrofolate (R02237, EC 6.3.2.12, 6.3.2.17). Catalysed by dihydrofolate synthase / folylpolyglutamate synthase: folC (N8I74_10445).
(12) Dihydrofolate <=> Tetrahydrofolate. Tetrahydrofolate + NAD+ <=> Dihydrofolate + NADH + H+ (R00936, EC 1.5.1.3). Catalysed by dihydrofolate reductase: N8I74_13770. Alternatively: Tetrahydrofolate + NADP+ <=> Dihydrofolate + NADPH + H+ (R00939, EC 1.5.1.3). Catalysed by dihydrofolate reductase: N8I74_13770.

## Citrate cycle (TCA cycle, Krebs cycle) (module M00009, complete in this genome)
(1) Acetyl-CoA + Oxaloacetate <=> Citrate. Citrate + CoA <=> Acetyl-CoA + H2O + Oxaloacetate (R00351, EC 2.3.3.1). Catalysed by citrate synthase: gltA (N8I74_10770).
(2) Citrate <=> Isocitrate. Citrate <=> cis-Aconitate + H2O (R01325, EC 4.2.1.3). Catalysed by aconitate hydratase 2 / 2-methylisocitrate dehydratase: acnB (N8I74_12595); aconitate hydratase A / 2-methylisocitrate dehydratase: acnA (N8I74_12605). Then: Isocitrate <=> cis-Aconitate + H2O (R01900, EC 4.2.1.3). Catalysed by aconitate hydratase 2 / 2-methylisocitrate dehydratase: acnB; aconitate hydratase A / 2-methylisocitrate dehydratase: acnA. Alternatively: Citrate <=> Isocitrate (R01324, EC 4.2.1.3). Catalysed by aconitate hydratase 2 / 2-methylisocitrate dehydratase: acnB; aconitate hydratase A / 2-methylisocitrate dehydratase: acnA.
(3) Isocitrate <=> 2-Oxoglutarate. Isocitrate + NADP+ <=> Oxalosuccinate + NADPH + H+ (R01899, EC 1.1.1.42). Catalysed by isocitrate dehydrogenase: icd (N8I74_06175). Then: Oxalosuccinate <=> 2-Oxoglutarate + CO2 (R00268, EC 1.1.1.42). Catalysed by isocitrate dehydrogenase: icd. Alternatively: Isocitrate + NADP+ <=> 2-Oxoglutarate + CO2 + NADPH + H+ (R00267, EC 1.1.1.42). Catalysed by isocitrate dehydrogenase: icd.
(4) 2-Oxoglutarate + Enzyme N6-(lipoyl)lysine => [Dihydrolipoyllysine-residue succinyltransferase] S-succinyldihydrolipoyllysine. 2-Oxoglutarate + Thiamin diphosphate <=> 3-Carboxy-1-hydroxypropyl-ThPP + CO2 (R00621, EC 1.2.4.2). Catalysed by 2-oxoglutarate dehydrogenase E1 component: N8I74_10775. Then: 3-Carboxy-1-hydroxypropyl-ThPP + Enzyme N6-(lipoyl)lysine <=> [Dihydrolipoyllysine-residue succinyltransferase] S-succinyldihydrolipoyllysine + Thiamin diphosphate (R03316, EC 1.2.4.2). Catalysed by 2-oxoglutarate dehydrogenase E1 component: N8I74_10775. Alternatively: 2-Oxoglutarate + Enzyme N6-(lipoyl)lysine <=> [Dihydrolipoyllysine-residue succinyltransferase] S-succinyldihydrolipoyllysine + CO2 (R01700, EC 1.2.4.2). Catalysed by 2-oxoglutarate dehydrogenase E1 component: N8I74_10775.
(5) [Dihydrolipoyllysine-residue succinyltransferase] S-succinyldihydrolipoyllysine => Succinyl-CoA + Enzyme N6-(dihydrolipoyl)lysine. Succinyl-CoA + Enzyme N6-(dihydrolipoyl)lysine <=> CoA + [Dihydrolipoyllysine-residue succinyltransferase] S-succinyldihydrolipoyllysine (R02570, EC 2.3.1.61). Catalysed by 2-oxoglutarate dehydrogenase E2 component (dihydrolipoamide succinyltransferase): odhB (N8I74_10780).
(6) Enzyme N6-(dihydrolipoyl)lysine <=> Enzyme N6-(lipoyl)lysine. Enzyme N6-(dihydrolipoyl)lysine + NAD+ <=> Enzyme N6-(lipoyl)lysine + NADH + H+ (R07618, EC 1.8.1.4). Catalysed by dihydrolipoyl dehydrogenase: N8I74_01030, lpdA (N8I74_10785), lpdA (N8I74_15290).
(7) Succinyl-CoA <=> Succinate. ATP + Succinate + CoA <=> ADP + Orthophosphate + Succinyl-CoA (R00405, EC 6.2.1.5). Catalysed by succinyl-CoA synthetase alpha subunit: sucD (N8I74_10795); succinyl-CoA synthetase beta subunit: sucC (N8I74_10790).
(8) Succinate <=> Fumarate. Quinone + Succinate <=> Hydroquinone + Fumarate (R02164, EC 1.3.5.1). Catalysed by succinate dehydrogenase flavoprotein subunit: sdhA (N8I74_10755); succinate dehydrogenase iron-sulfur subunit: N8I74_10760; succinate dehydrogenase cytochrome b subunit: sdhC (N8I74_10745); succinate dehydrogenase membrane anchor subunit: sdhD (N8I74_10750).
(9) Fumarate <=> (S)-Malate. (S)-Malate <=> Fumarate + H2O (R01082, EC 4.2.1.2). Catalysed by fumarate hydratase, class II: fumC (N8I74_12695).
(10) (S)-Malate <=> Oxaloacetate. (S)-Malate + NAD+ <=> Oxaloacetate + NADH + H+ (R00342, EC 1.1.1.37). Catalysed by malate dehydrogenase: N8I74_10735.

## Valine/isoleucine biosynthesis, pyruvate => valine / 2-oxobutanoate => isoleucine (module M00019, complete in this genome)
(1) Pyruvate <=> (S)-2-Acetolactate. (S)-2-Acetolactate + CO2 <=> 2 Pyruvate (R00226, EC 2.2.1.6). Catalysed by acetolactate synthase I/II/III large subunit: ilvB (N8I74_03645); acetolactate synthase I/III small subunit: ilvN (N8I74_03640).
(2) (S)-2-Acetolactate <=> 3-Hydroxy-3-methyl-2-oxobutanoic acid (R05071, EC 1.1.1.86). Catalysed by ketol-acid reductoisomerase: ilvC (N8I74_03635).
(3) 3-Hydroxy-3-methyl-2-oxobutanoic acid => (R)-2,3-Dihydroxy-3-methylbutanoate. (R)-2,3-Dihydroxy-3-methylbutanoate + NADP+ <=> 3-Hydroxy-3-methyl-2-oxobutanoic acid + NADPH + H+ (R04440, EC 1.1.1.86). Catalysed by ketol-acid reductoisomerase: ilvC.
* Alternative to steps 2-3: (S)-2-Acetolactate => (R)-2,3-Dihydroxy-3-methylbutanoate. (R)-2,3-Dihydroxy-3-methylbutanoate + NADP+ <=> (S)-2-Acetolactate + NADPH + H+ (R04439, EC 1.1.1.86). Catalysed by ketol-acid reductoisomerase: ilvC.
(4) (R)-2,3-Dihydroxy-3-methylbutanoate <=> 3-Methyl-2-oxobutanoic acid. (R)-2,3-Dihydroxy-3-methylbutanoate <=> 3-Methyl-2-oxobutanoic acid + H2O (R04441, EC 4.2.1.9). Catalysed by dihydroxy-acid dehydratase: ilvD (N8I74_05070).
(5) 3-Methyl-2-oxobutanoic acid <=> L-Valine. L-Valine + 2-Oxoglutarate <=> 3-Methyl-2-oxobutanoic acid + L-Glutamate (R01214, EC 2.6.1.42). Catalysed by branched-chain amino acid aminotransferase: N8I74_09560, N8I74_12480.
(6) New starting compound: 2-Oxobutanoate <=> (S)-2-Aceto-2-hydroxybutanoate. Pyruvate + 2-Oxobutanoate <=> (S)-2-Aceto-2-hydroxybutanoate + CO2 (R08648, EC 2.2.1.6). Catalysed by acetolactate synthase I/II/III large subunit: ilvB; acetolactate synthase I/III small subunit: ilvN.
(7) (S)-2-Aceto-2-hydroxybutanoate <=> (R)-3-Hydroxy-3-methyl-2-oxopentanoate (R05069, EC 1.1.1.86). Catalysed by ketol-acid reductoisomerase: ilvC.
(8) (R)-3-Hydroxy-3-methyl-2-oxopentanoate => (R)-2,3-Dihydroxy-3-methylpentanoate. (R)-2,3-Dihydroxy-3-methylpentanoate + NADP+ <=> (R)-3-Hydroxy-3-methyl-2-oxopentanoate + NADPH + H+ (R05068, EC 1.1.1.86). Catalysed by ketol-acid reductoisomerase: ilvC.
(9) (R)-2,3-Dihydroxy-3-methylpentanoate <=> (S)-3-Methyl-2-oxopentanoic acid. (R)-2,3-Dihydroxy-3-methylpentanoate <=> (S)-3-Methyl-2-oxopentanoic acid + H2O (R05070, EC 4.2.1.9). Catalysed by dihydroxy-acid dehydratase: ilvD.
(10) (S)-3-Methyl-2-oxopentanoic acid <=> L-Isoleucine. L-Isoleucine + 2-Oxoglutarate <=> (S)-3-Methyl-2-oxopentanoic acid + L-Glutamate (R02199, EC 2.6.1.42). Catalysed by branched-chain amino acid aminotransferase: N8I74_09560, N8I74_12480.

## Glycolysis (Embden-Meyerhof pathway), glucose => pyruvate (module M00001, complete in this genome)
(1) alpha-D-Glucose <=> alpha-D-Glucose 6-phosphate. Polyphosphate + alpha-D-Glucose <=> Polyphosphate + alpha-D-Glucose 6-phosphate (R02189, EC 2.7.1.63). Catalysed by polyphosphate glucokinase: N8I74_01795.
(2) alpha-D-Glucose 6-phosphate <=> D-Fructose 6-phosphate (R13199, EC 5.3.1.9). Catalysed by glucose-6-phosphate isomerase: pgi (N8I74_15275).
(3) D-Fructose 6-phosphate <=> D-Fructose 1,6-bisphosphate. ATP + D-Fructose 6-phosphate <=> ADP + D-Fructose 1,6-bisphosphate (R00756, EC 2.7.1.11). Catalysed by ATP-dependent phosphofructokinase / diphosphate-dependent phosphofructokinase: N8I74_04270.
(4) D-Fructose 1,6-bisphosphate <=> Glycerone phosphate + D-Glyceraldehyde 3-phosphate (R01068, EC 4.1.2.13). Catalysed by fructose-bisphosphate aldolase, class II: fba (N8I74_04795).
(5) Glycerone phosphate <=> D-Glyceraldehyde 3-phosphate. D-Glyceraldehyde 3-phosphate <=> Glycerone phosphate (R01015, EC 5.3.1.1). Catalysed by triosephosphate isomerase (TIM): tpiA (N8I74_16025).
(6) D-Glyceraldehyde 3-phosphate <=> 3-Phospho-D-glyceroyl phosphate. D-Glyceraldehyde 3-phosphate + Orthophosphate + NAD+ <=> 3-Phospho-D-glyceroyl phosphate + NADH + H+ (R01061, EC 1.2.1.12). Catalysed by glyceraldehyde 3-phosphate dehydrogenase (phosphorylating): gap (N8I74_15245).
(7) 3-Phospho-D-glyceroyl phosphate <=> 3-Phospho-D-glycerate. ATP + 3-Phospho-D-glycerate <=> ADP + 3-Phospho-D-glyceroyl phosphate (R01512, EC 2.7.2.3). Catalysed by phosphoglycerate kinase: N8I74_04785.
(8) 3-Phospho-D-glycerate <=> 2-Phospho-D-glycerate. 2-Phospho-D-glycerate <=> 3-Phospho-D-glycerate (R01518, EC 5.4.2.12). Catalysed by 2,3-bisphosphoglycerate-independent phosphoglycerate mutase: gpmI (N8I74_06285).
(9) 2-Phospho-D-glycerate <=> Phosphoenolpyruvate. 2-Phospho-D-glycerate <=> Phosphoenolpyruvate + H2O (R00658, EC 4.2.1.11). Catalysed by enolase 1/2/3: eno (N8I74_13270).
(10) Phosphoenolpyruvate <=> Pyruvate. ATP + Pyruvate <=> ADP + Phosphoenolpyruvate (R00200, EC 2.7.1.40). Catalysed by pyruvate kinase: pyk (N8I74_14085).

## Heme biosynthesis, plants and bacteria, glutamate => heme (module M00121, complete in this genome)
(1) L-Glutamate <=> L-Glutamyl-tRNA(Glu). tRNA(Glu) + L-Glutamate + ATP <=> L-Glutamyl-tRNA(Glu) + Diphosphate + AMP (R05578, EC 6.1.1.17). Catalysed by glutamyl-tRNA synthetase: gltX (N8I74_09510).
(2) L-Glutamyl-tRNA(Glu) <=> (S)-4-Amino-5-oxopentanoate. L-Glutamyl-tRNA(Glu) + NADPH + H+ <=> (S)-4-Amino-5-oxopentanoate + tRNA(Glu) + NADP+ (R04109, EC 1.2.1.70). Catalysed by glutamyl-tRNA reductase: hemA (N8I74_17585).
(3) (S)-4-Amino-5-oxopentanoate <=> 5-Aminolevulinate. 5-Aminolevulinate <=> (S)-4-Amino-5-oxopentanoate (R02272, EC 5.4.3.8). Catalysed by glutamate-1-semialdehyde 2,1-aminomutase: hemL (N8I74_01165).
(4) 5-Aminolevulinate <=> Porphobilinogen. 2 5-Aminolevulinate <=> Porphobilinogen + 2 H2O (R00036, EC 4.2.1.24). Catalysed by porphobilinogen synthase: hemB (N8I74_01530).
(5) Porphobilinogen <=> Hydroxymethylbilane. 4 Porphobilinogen + H2O <=> Hydroxymethylbilane + 4 Ammonia (R00084, EC 2.5.1.61). Catalysed by hydroxymethylbilane synthase: hemC (N8I74_02305).
(6) Hydroxymethylbilane <=> Uroporphyrinogen III. Hydroxymethylbilane <=> Uroporphyrinogen III + H2O (R03165, EC 4.2.1.75). Catalysed by uroporphyrinogen-III synthase: N8I74_02300.
(7) Uroporphyrinogen III <=> Coproporphyrinogen III. Uroporphyrinogen III <=> Coproporphyrinogen III + 4 CO2 (R03197, EC 4.1.1.37). Catalysed by uroporphyrinogen decarboxylase: hemE (N8I74_08595).
(8) Coproporphyrinogen III <=> Protoporphyrinogen IX. Coproporphyrinogen III + Oxygen <=> Protoporphyrinogen IX + 2 CO2 + 2 H2O (R03220, EC 1.3.3.3). Catalysed by coproporphyrinogen III oxidase: hemF (N8I74_17450). Alternatively: Coproporphyrinogen III + 2 S-Adenosyl-L-methionine <=> Protoporphyrinogen IX + 2 CO2 + 2 L-Methionine + 2 5'-Deoxyadenosine (R06895, EC 1.3.98.3). Catalysed by oxygen-independent coproporphyrinogen III oxidase: hemN (N8I74_09300).
(9) Protoporphyrinogen IX <=> Protoporphyrin. Reaction R03222 or R09489 or R12605.
(10) Protoporphyrin <=> Heme. Protoporphyrin + Fe2+ <=> Heme + 2 H+ (R00310, EC 4.98.1.1). Catalysed by protoporphyrin/coproporphyrin ferrochelatase: hemH (N8I74_13650).

## Pimeloyl-ACP biosynthesis, BioC-BioH pathway, malonyl-ACP => pimeloyl-ACP (module M00572, complete in this genome)
(1) Malonyl-[acyl-carrier protein] <=> Malonyl-[acp] methyl ester. S-Adenosyl-L-methionine + Malonyl-[acyl-carrier protein] <=> S-Adenosyl-L-homocysteine + Malonyl-[acp] methyl ester (R09543, EC 2.1.1.197). Catalysed by malonyl-CoA O-methyltransferase: bioC (N8I74_07105).
(2) Malonyl-[acp] methyl ester <=> 3-Ketoglutaryl-[acp] methyl ester. Malonyl-[acp] methyl ester + Malonyl-[acyl-carrier protein] <=> 3-Ketoglutaryl-[acp] methyl ester + CO2 + Acyl-carrier protein (R10115, EC 2.3.1.179, 2.3.1.41). Catalysed by 3-oxoacyl-[acyl-carrier-protein] synthase I: N8I74_02975; 3-oxoacyl-[acyl-carrier-protein] synthase II: fabF.
(3) 3-Ketoglutaryl-[acp] methyl ester <=> 3-Hydroxyglutaryl-[acp] methyl ester. 3-Ketoglutaryl-[acp] methyl ester + NADPH + H+ <=> 3-Hydroxyglutaryl-[acp] methyl ester + NADP+ (R10116, EC 1.1.1.100). Catalysed by 3-oxoacyl-[acyl-carrier protein] reductase: fabG, N8I74_03770.
(4) 3-Hydroxyglutaryl-[acp] methyl ester <=> Enoylglutaryl-[acp] methyl ester. 3-Hydroxyglutaryl-[acp] methyl ester <=> Enoylglutaryl-[acp] methyl ester + H2O (R10117, EC 4.2.1.59). Catalysed by 3-hydroxyacyl-[acyl-carrier-protein] dehydratase: fabZ.
(5) Enoylglutaryl-[acp] methyl ester <=> Glutaryl-[acp] methyl ester. Enoylglutaryl-[acp] methyl ester + NADPH + H+ <=> Glutaryl-[acp] methyl ester + NADP+ (R10118, EC 1.3.1.10). Catalysed by enoyl-[acyl-carrier protein] reductase I: fabI.
(6) Glutaryl-[acp] methyl ester <=> 3-Ketopimeloyl-[acp] methyl ester. Glutaryl-[acp] methyl ester + Malonyl-[acyl-carrier protein] <=> 3-Ketopimeloyl-[acp] methyl ester + CO2 + Acyl-carrier protein (R10119, EC 2.3.1.179, 2.3.1.41). Catalysed by 3-oxoacyl-[acyl-carrier-protein] synthase I: N8I74_02975; 3-oxoacyl-[acyl-carrier-protein] synthase II: fabF.
(7) 3-Ketopimeloyl-[acp] methyl ester <=> 3-Hydroxypimeloyl-[acp] methyl ester. 3-Ketopimeloyl-[acp] methyl ester + NADPH + H+ <=> 3-Hydroxypimeloyl-[acp] methyl ester + NADP+ (R10120, EC 1.1.1.100). Catalysed by 3-oxoacyl-[acyl-carrier protein] reductase: fabG, N8I74_03770.
(8) 3-Hydroxypimeloyl-[acp] methyl ester <=> Enoylpimeloyl-[acp] methyl ester. 3-Hydroxypimeloyl-[acp] methyl ester <=> Enoylpimeloyl-[acp] methyl ester + H2O (R10121, EC 4.2.1.59). Catalysed by 3-hydroxyacyl-[acyl-carrier-protein] dehydratase: fabZ.
(9) Enoylpimeloyl-[acp] methyl ester <=> Pimeloyl-[acyl-carrier protein] methyl ester. Enoylpimeloyl-[acp] methyl ester + NADPH + H+ <=> Pimeloyl-[acyl-carrier protein] methyl ester + NADP+ (R10122, EC 1.3.1.10). Catalysed by enoyl-[acyl-carrier protein] reductase I: fabI.
(10) Pimeloyl-[acyl-carrier protein] methyl ester <=> Pimeloyl-[acyl-carrier protein]. Pimeloyl-[acyl-carrier protein] methyl ester + H2O <=> Pimeloyl-[acyl-carrier protein] + Methanol (R09725, EC 3.1.1.85). Catalysed by pimeloyl-[acyl-carrier protein] methyl ester esterase: bioH (N8I74_17115).

## De novo purine biosynthesis, PRPP + glutamine => IMP (module M00048, complete in this genome)
(1) 5-Phospho-alpha-D-ribose 1-diphosphate + L-Glutamine <=> 5-Phosphoribosylamine. 5-Phosphoribosylamine + Diphosphate + L-Glutamate <=> L-Glutamine + 5-Phospho-alpha-D-ribose 1-diphosphate + H2O (R01072, EC 2.4.2.14). Catalysed by amidophosphoribosyltransferase: purF (N8I74_10460).
(2) 5-Phosphoribosylamine <=> 5'-Phosphoribosylglycinamide. ATP + 5-Phosphoribosylamine + Glycine <=> ADP + Orthophosphate + 5'-Phosphoribosylglycinamide (R04144, EC 6.3.4.13). Catalysed by phosphoribosylamine---glycine ligase: purD (N8I74_17600).
(3) 5'-Phosphoribosylglycinamide <=> 5'-Phosphoribosyl-N-formylglycinamide. 10-Formyltetrahydrofolate + 5'-Phosphoribosylglycinamide <=> Tetrahydrofolate + 5'-Phosphoribosyl-N-formylglycinamide (R04325, EC 2.1.2.2). Catalysed by phosphoribosylglycinamide formyltransferase 1: purN (N8I74_18400).
(4) 5'-Phosphoribosyl-N-formylglycinamide <=> 2-(Formamido)-N1-(5'-phosphoribosyl)acetamidine. ATP + 5'-Phosphoribosyl-N-formylglycinamide + L-Glutamine + H2O <=> ADP + Orthophosphate + 2-(Formamido)-N1-(5'-phosphoribosyl)acetamidine + L-Glutamate (R04463, EC 6.3.5.3). Catalysed by phosphoribosylformylglycinamidine synthase: purL (N8I74_04435).
(5) 2-(Formamido)-N1-(5'-phosphoribosyl)acetamidine <=> Aminoimidazole ribotide. ATP + 2-(Formamido)-N1-(5'-phosphoribosyl)acetamidine <=> ADP + Orthophosphate + Aminoimidazole ribotide (R04208, EC 6.3.3.1). Catalysed by phosphoribosylformylglycinamidine cyclo-ligase: purM (N8I74_18395).
(6) Aminoimidazole ribotide <=> 5-Carboxyamino-1-(5-phospho-D-ribosyl)imidazole. Reaction R07404.
